One subsystem of Salmonella_consensus_build_1 - 99287 (wbryant/incognito), a genome-scale metabolic model of Salmonella enterica subsp. enterica serovar Typhimurium str. LT2: 41 reactions and 14 genes.

reaction | equation | compartment | EC | gene rule | PMID
acyl CoA dehydrogenase octadecanoyl CoA | Flavin-adenine-dinucleotide-oxidized + Stearoyl-CoA-n-C180CoA <=> Flavin-adenine-dinucleotide-reduced + trans-Octadec-2-enoyl-CoA | cytosol | - | yafH | -
acyl CoA dehydrogenase butanoyl CoA | Butanoyl-CoA + Flavin-adenine-dinucleotide-oxidized <=> Flavin-adenine-dinucleotide-reduced + Crotonoyl-CoA | cytosol | 1.3.3.6, 1.3.8.1, 1.3.8.7 | yafH | -
3 hydroxyacyl CoA dehydratase 3 hydroxybutanoyl CoA | S-3-Hydroxybutanoyl-CoA <=> H2O + Crotonoyl-CoA | cytosol | 4.2.1.150, 4.2.1.17, 4.2.1.55 | fadB or yfcX | -
acyl CoA dehydrogenase hexanoyl CoA | Flavin-adenine-dinucleotide-oxidized + Hexanoyl-CoA-n-C60CoA <=> Flavin-adenine-dinucleotide-reduced + trans-Hex-2-enoyl-CoA | cytosol | 1.3.99.3 | yafH | -
acyl CoA dehydrogenase octanoyl CoA | Flavin-adenine-dinucleotide-oxidized + Octanoyl-CoA-n-C80CoA <=> Flavin-adenine-dinucleotide-reduced + trans-Oct-2-enoyl-CoA | cytosol | 1.3.3.6, 1.3.8.7, 1.3.8.8 | yafH | -
acyl CoA dehydrogenase decanoyl CoA | Flavin-adenine-dinucleotide-oxidized + Decanoyl-CoA-n-C100CoA <=> Flavin-adenine-dinucleotide-reduced + trans-Dec-2-enoyl-CoA | cytosol | 1.3.99.3 | yafH | -
3 hydroxyacyl CoA dehydratase 3 hydroxydecanoyl CoA | S-3-Hydroxydecanoyl-CoA <=> H2O + trans-Dec-2-enoyl-CoA | cytosol | 4.2.1.17, 4.2.1.74 | fadB or yfcX | -
acyl CoA dehydrogenase dodecanoyl CoA | Flavin-adenine-dinucleotide-oxidized + Dodecanoyl-CoA-n-C120CoA <=> Flavin-adenine-dinucleotide-reduced + trans-Dodec-2-enoyl-CoA | cytosol | 1.3.3.6, 1.3.8.7, 1.3.8.8 | yafH | -
3 hydroxyacyl CoA dehydratase 3 hydroxydodecanoyl CoA | S-3-Hydroxydodecanoyl-CoA <=> H2O + trans-Dodec-2-enoyl-CoA | cytosol | 4.2.1.17, 4.2.1.74 | fadB or yfcX | -
acyl CoA dehydrogenase tetradecanoyl CoA | Flavin-adenine-dinucleotide-oxidized + Tetradecanoyl-CoA-n-C140CoA <=> Flavin-adenine-dinucleotide-reduced + trans-Tetradec-2-enoyl-CoA | cytosol | 1.3.3.6, 1.3.8.7, 1.3.8.8 | yafH | -
acyl CoA dehydrogenase hexadecanoyl CoA | Flavin-adenine-dinucleotide-oxidized + Palmitoyl-CoA-n-C160CoA <=> Flavin-adenine-dinucleotide-reduced + trans-Hexadec-2-enoyl-CoA | cytosol | 1.3.3.6, 1.3.8.7, 1.3.8.8 | yafH | -
3 hydroxyacyl CoA dehydratase 3 hydroxyhexadecanoyl CoA | S-3-Hydroxyhexadecanoyl-CoA <=> H2O + trans-Hexadec-2-enoyl-CoA | cytosol | 4.2.1.17, 4.2.1.74 | fadB or yfcX | -
3 hydroxyacyl CoA dehydratase 3 hydroxytetradecanoyl CoA | S-3-Hydroxytetradecanoyl-CoA <=> H2O + trans-Tetradec-2-enoyl-CoA | cytosol | 4.2.1.17, 4.2.1.74 | fadB or yfcX | -
3 hydroxyacyl CoA dehydratase 3 hydroxyoctanoyl CoA | S-3-Hydroxyoctanoyl-CoA <=> H2O + trans-Oct-2-enoyl-CoA | cytosol | 4.2.1.17, 4.2.1.74 | yfcX or fadB | -
3 hydroxyacyl CoA dehydratase 3 hydroxyhexanoyl CoA | S-3-Hydroxyhexanoyl-CoA <=> H2O + trans-Hex-2-enoyl-CoA | cytosol | 4.2.1.17, 4.2.1.74 | fadB or yfcX | -
3 hydroxyacyl CoA dehydratase 3 hydroxyoctadecanoyl CoA | S-3-Hydroxyoctadecanoyl-CoA <=> H2O + trans-Octadec-2-enoyl-CoA | cytosol | 4.2.1.134, 4.2.1.17 | fadB or yfcX | -
3 hydroxyacyl CoA dehydrogenase acetoacetyl CoA | Nicotinamide-adenine-dinucleotide + S-3-Hydroxybutanoyl-CoA => H + Nicotinamide-adenine-dinucleotide--reduced + Acetoacetyl-CoA | cytosol | 1.1.1.35 | fadB or yfcX | -
3 ketoacyl CoA thiolase | Coenzyme-A + Acetoacetyl-CoA => 2 Acetyl-CoA | cytosol | 2.3.1.9 | yfcY or fadA | -
acetyl CoA carboxylase | ATP + Acetyl-CoA + Bicarbonate => ADP + Phosphate + H + Malonyl-CoA | cytosol | 6.4.1.2 | accA and accD and accB and accC | -
Malonyl CoA ACP transacylase | apoprotein-acyl-carrier-protein + Malonyl-CoA <=> Malonyl-acyl-carrier-protein + Coenzyme-A | cytosol | 2.3.1.-, 2.3.1.0, 2.3.1.39 | acpP and fabD | -
Acetyl CoA ACP transacylase | apoprotein-acyl-carrier-protein + Acetyl-CoA <=> Coenzyme-A + Acetyl-ACP | cytosol | 2.3.1.-, 2.3.1.179, 2.3.1.180 | acpP and fabH | -
beta ketoacyl ACP synthase | H + Malonyl-acyl-carrier-protein + Acetyl-ACP => Acetoacetyl-ACP + apoprotein-acyl-carrier-protein + CO2 | cytosol | 2.3.1.-, 2.3.1.179, 2.3.1.180 | fabB or fabF | -
3 ketoacyl CoA thiolase | Coenzyme-A + 3-Oxohexanoyl-CoA => Acetyl-CoA + Butanoyl-CoA | cytosol | - | fadA or yfcY | -
beta ketoacyl ACP synthase 2 | H + Malonyl-acyl-carrier-protein + Acetyl-CoA => Acetoacetyl-ACP + CO2 + Coenzyme-A | cytosol | 2.3.1.180 | fabH | -
3 ketoacyl CoA thiolase | Coenzyme-A + 3-Oxooctanoyl-CoA => Acetyl-CoA + Hexanoyl-CoA-n-C60CoA | cytosol | - | yfcY or fadA | -
3 ketoacyl CoA thiolase | Coenzyme-A + 3-Oxodecanoyl-CoA => Acetyl-CoA + Octanoyl-CoA-n-C80CoA | cytosol | - | yfcY or fadA | -
3 ketoacyl CoA thiolase | Coenzyme-A + 3-Oxododecanoyl-CoA => Acetyl-CoA + Decanoyl-CoA-n-C100CoA | cytosol | - | yfcY or fadA | -
3 ketoacyl CoA thiolase | Coenzyme-A + 3-Oxotetradecanoyl-CoA => Acetyl-CoA + Dodecanoyl-CoA-n-C120CoA | cytosol | - | fadA or yfcY | -
3 ketoacyl CoA thiolase | Coenzyme-A + 3-Oxohexadecanoyl-CoA => Acetyl-CoA + Tetradecanoyl-CoA-n-C140CoA | cytosol | - | fadA or yfcY | -
3 ketoacyl CoA thiolase | Coenzyme-A + 3-Oxooctadecanoyl-CoA => Acetyl-CoA + Palmitoyl-CoA-n-C160CoA | cytosol | - | fadA or yfcY | -
Malonyl ACP decarboxylase | H + Malonyl-acyl-carrier-protein => CO2 + Acetyl-ACP | cytosol | 2.3.1, 4.1.1.87 | fabB | -
3 hydroxyacyl CoA dehydrogenase 3 oxohexanoyl CoA | Nicotinamide-adenine-dinucleotide + S-3-Hydroxyhexanoyl-CoA => H + Nicotinamide-adenine-dinucleotide--reduced + 3-Oxohexanoyl-CoA | cytosol | 1.1.1.211, 1.1.1.35 | fadB or yfcX | -
3 hydroxyacyl CoA dehydrogenase 3 oxooctanoyl CoA | Nicotinamide-adenine-dinucleotide + S-3-Hydroxyoctanoyl-CoA => H + Nicotinamide-adenine-dinucleotide--reduced + 3-Oxooctanoyl-CoA | cytosol | 1.1.1.211, 1.1.1.35 | yfcX or fadB | -
3 hydroxyacyl CoA dehydrogenase 3 oxodecanoyl CoA | Nicotinamide-adenine-dinucleotide + S-3-Hydroxydecanoyl-CoA => H + Nicotinamide-adenine-dinucleotide--reduced + 3-Oxodecanoyl-CoA | cytosol | 1.1.1.211, 1.1.1.35 | fadB or yfcX | -
3 hydroxyacyl CoA dehydrogenase 3 oxododecanoyl CoA | Nicotinamide-adenine-dinucleotide + S-3-Hydroxydodecanoyl-CoA => H + Nicotinamide-adenine-dinucleotide--reduced + 3-Oxododecanoyl-CoA | cytosol | 1.1.1.211, 1.1.1.35 | fadB or yfcX | -
3 hydroxyacyl CoA dehydrogenase 3 oxotetradecanoyl CoA | Nicotinamide-adenine-dinucleotide + S-3-Hydroxytetradecanoyl-CoA => H + Nicotinamide-adenine-dinucleotide--reduced + 3-Oxotetradecanoyl-CoA | cytosol | 1.1.1.211, 1.1.1.35 | fadB or yfcX | -
3 hydroxyacyl CoA dehydrogenase 3 oxohexadecanoyl CoA | Nicotinamide-adenine-dinucleotide + S-3-Hydroxyhexadecanoyl-CoA => H + Nicotinamide-adenine-dinucleotide--reduced + 3-Oxohexadecanoyl-CoA | cytosol | 1.1.1.211, 1.1.1.35 | fadB or yfcX | -
3 hydroxyacyl CoA dehydrogenase 3 oxooctadecanoyl CoA | Nicotinamide-adenine-dinucleotide + S-3-Hydroxyoctadecanoyl-CoA => H + Nicotinamide-adenine-dinucleotide--reduced + 3-Oxooctadecanoyl-CoA | cytosol | 1.1.1.35 | fadB or yfcX | -
hexadecenoyl coa cis trans isomerization | Hexadecenoyl-CoA-n-C161CoA => trans-Hexadec-2-enoyl-CoA | cytosol | - | fadB | -
Octadecenoyl coa cis trans isomerization | Octadecenoyl-CoA-n-C181CoA => trans-Octadec-2-enoyl-CoA | cytosol | - | fadB | -
tetradecenoyl coa cis trans isomerization | Tetradecenoyl-CoA-n-C141CoA => trans-Tetradec-2-enoyl-CoA | cytosol | - | fadB | -

Genes: accA, accD, accB, accC, yafH, acpP, fabH, fadB, yfcX, fabB, fabF, yfcY, fadA, fabD

Subsystem: Membrane Lipid Metabolism